Propanoate metabolism in Nitratidesulfovibrio vulgaris str. 'Miyazaki F'
Subsystem of KBase model GCF_000021385.1, a genome-scale metabolic model of Nitratidesulfovibrio vulgaris str. 'Miyazaki F'. It holds 5 reactions and 4 genes.
The model file names no subsystems; reactions are grouped by the subsystem or pathway that their identifiers have in BiGG, VMH, KEGG or MetaCyc, so a group may be only a fragment of its pathway.

1. ATP:propanoate adenylyltransferase, EC 6.2.1.1, 6.2.1.17
   PPi + Propionyladenylate -> ATP + Propionate  (cytosol)
   Genes: DVMF_RS14065 and DVMF_RS08970

2. Propanoate:CoA ligase (ADP-forming), EC 6.2.1.13
   ATP + CoA + Propionate <-> ADP + Phosphate + Propionyl-CoA  (cytosol)
   Genes: DVMF_RS14065 and DVMF_RS08970

3. propanoyl-CoA:phosphate propanoyltransferase, EC 2.3.1.-, 2.3.1.222, 2.3.1.8
   Phosphate + Propionyl-CoA <-> CoA + Propionyl phosphate  (cytosol)
   Genes: DVMF_RS09400

4. ATP:propanoate phosphotransferase, EC 2.7.2.1, 2.7.2.15
   ATP + Propionate <-> ADP + Propionyl phosphate  (cytosol)
   Genes: DVMF_RS09405

5. Propionyladenylate:CoA propionyltransferase, EC 6.2.1.1, 6.2.1.17
   CoA + Propionyladenylate -> AMP + H+ + Propionyl-CoA  (cytosol)
   Genes: DVMF_RS08970 and DVMF_RS14065

Genes: DVMF_RS09400, DVMF_RS14065, DVMF_RS08970, DVMF_RS09405